EMBL GEMs Streptococcus sanguinis SK36: Pyruvate metabolism
Organism: Streptococcus sanguinis SK36
9 reactions and 11 genes.
The model file names no subsystems; reactions are grouped by the subsystem or pathway that their identifiers have in BiGG, VMH, KEGG or MetaCyc, so a group may be only a fragment of its pathway.

1. Acetate kinase, EC 2.7.2.15
   Acetate + ATP <=> Acetyl phosphate + ADP  (cytosol)
   Genes: YP_001034204.1

2. Phosphotransacetylase, EC 2.3.1.8
   Acetyl-CoA + Phosphate <=> Acetyl phosphate + CoA  (cytosol)
   Genes: YP_001035161.1

3. D-Lactaldehyde NAD+ oxidoreductase (glutathione-formylating)
   Reduced glutathione + D-Lactaldehyde + NAD+ <=> H+ + (R)-S-Lactoylglutathione + NADH  (cytosol)

4. D-lactate dehydrogenase, EC 1.1.1.28
   D-Lactate + NAD+ <=> H+ + NADH + Pyruvate  (cytosol)

5. Pyruvate formate lyase, EC 2.3.1.54
   CoA + Pyruvate => Acetyl-CoA + Formate  (cytosol)
   Genes: YP_001034348.1 or (YP_001034285.1 and YP_001034292.1) or (YP_001034348.1 and YP_001035681.1)

6. Acetaldehyde dehydrogenase (acetylating), EC 1.2.1.10
   Acetaldehyde + CoA + NAD+ <=> Acetyl-CoA + H+ + NADH  (cytosol)
   Genes: YP_001034082.1 or YP_001034520.1

7. Pyruvate Oxidase (2)
   H+ + H2O + 1.5 O2 + Phosphate + Pyruvate => Acetyl phosphate + CO2 + 2 Hydrogen peroxide  (cytosol)
   Genes: YP_001034393.1

8. Alcohol dehydrogenase  reverse rxn  acetaldehyde   ethanol, EC 1.1.1.71
   Acetaldehyde + H+ + NADH => Ethanol + NAD+  (cytosol)
   Genes: YP_001035842.1

9. Alcohol dehydrogenase (ethanol), EC 1.1.1.71
   Ethanol + NAD+ <=> Acetaldehyde + H+ + NADH  (cytosol)
   Genes: YP_001034511.1 or YP_001035842.1

Genes: YP_001034082.1, YP_001034520.1, YP_001034204.1, YP_001035842.1, YP_001034511.1, YP_001034348.1, YP_001034285.1, YP_001034292.1, YP_001035681.1, YP_001034393.1, YP_001035161.1